C_difficile_630 (cumbof/muODE): pyrimidine ribonucleosides salvage III
Organism: an organism or community that the file does not name
3 reactions and 1 gene.

reaction | equation | compartment | EC | gene rule | PMID
Uridine ribohydrolase | H2O + Uridine <=> Uracil + D-Ribose | cytosol | 3.2.2.3 | NC_009089_1_2554 | -
Uridine ribohydrolase | H2O + Uridine <=> Uracil + beta-D-Ribofuranose | cytosol | 3.2.2.3 | NC_009089_1_2554 | -
Cytidine ribohydrolase | H2O + Cytidine <=> D-Ribose + Cytosine | cytosol | 3.2.2.3 | NC_009089_1_2554 | -